One subsystem of AGORA2 Escherichia coli E1520, a genome-scale metabolic model of Escherichia coli E1520, version 2.01: 29 reactions and 35 genes.

1. 4-amino-4-deoxychorismate synthase, EC 2.6.1.85
   chorismate + L-glutamine => 4-amino-4-deoxychorismate + L-glutamate  (cytosol)
   Genes: 656374.3.1699_22.peg or 656374.3.4274_21.peg

2. 4-aminobenzoate synthase, EC 4.1.3.38
   4-amino-4-deoxychorismate => 4-Aminobenzoate + proton + Pyruvate  (cytosol)
   Genes: 656374.3.952.peg

3. dihydropteroate synthase, EC 2.5.1.15
   2-Amino-4-hydroxy-6-hydroxymethyl-7,8-dihydropteridine + 4-Aminobenzoate => Dihydropteroate + Water  (cytosol)
   Genes: (WP_000764731.1 or ERCG_RS10075) or WP_000445248.1

4. dihydrofolate synthase, EC 6.3.2.12
   ATP + Dihydropteroate + L-glutamate => ADP + 7,8-Dihydrofolate + proton + hydrogenphosphate  (cytosol)
   Genes: 656374.3.2284_11_19.peg

5. dihydrofolate reductase, EC 1.5.1.3
   7,8-Dihydrofolate + Nicotinamide adenine dinucleotide phosphate <=> Folate + Nicotinamide adenine dinucleotide phosphate - reduced  (cytosol)
   Genes: ERCG_RS15695 or (WP_000781810.1 or ERCG_RS01475 or WP_024184633.1 or ERCG_RS05370)

6. Dihydrofolate Reductase, EC 1.5.1.3
   7,8-Dihydrofolate + proton + Nicotinamide adenine dinucleotide phosphate - reduced <=> Nicotinamide adenine dinucleotide phosphate + 5,6,7,8-Tetrahydrofolate  (cytosol)
   Genes: 656374.3.3709_12.peg or 656374.3.4543_12.peg

7. 5-Formyltetrahydrofolate:L-glutamate N-formiminotransferase
   5-formyltetrahydrofolate(2-) + L-glutamate <=> proton + N-Formyl-L-glutamate + 5,6,7,8-Tetrahydrofolate  (cytosol)
   Genes: WP_000004474.1 or ERCG_RS02380

8. TetrahydrofolateL-glutamate gamma-ligase (ADP-forming), EC 6.3.2.17
   ATP + L-glutamate + 5,6,7,8-Tetrahydrofolate => ADP + proton + hydrogenphosphate + Tetrahydrofolyl-[Glu](2)  (cytosol)
   Genes: 656374.3.2284_11_19.peg

9. Glutamate formiminotransferase (EC 2.1.2.5) @ Glutamate formyltransferase
   5-Formiminotetrahydrofolate + L-glutamate <=> N-Formimidoyl-L-glutamate + proton + 5,6,7,8-Tetrahydrofolate  (cytosol)
   Genes: ERCG_RS02380 or WP_000004474.1

10. Glycine Cleavage System, EC 2.1.2.10
   Glycine + Nicotinamide adenine dinucleotide + 5,6,7,8-Tetrahydrofolate => Carbon dioxide + 5,10-Methylenetetrahydrofolate + Nicotinamide adenine dinucleotide - reduced + Ammonium  (cytosol)
   Genes: WP_001028614.1 or ERCG_RS10965

11. methylenetetrahydrofolate reductase NADPH2, EC 1.5.1.20
   5-Methyltetrahydrofolate + Nicotinamide adenine dinucleotide phosphate <=> 2 proton + 5,10-Methylenetetrahydrofolate + Nicotinamide adenine dinucleotide phosphate - reduced  (cytosol)
   Genes: WP_000007523.1 or ERCG_RS01910

12. Methylenetetrahydrofolate Dehydrogenase (NADP), EC 1.5.1.5
   5,10-Methylenetetrahydrofolate + Nicotinamide adenine dinucleotide phosphate <=> 5,10-Methenyltetrahydrofolate + Nicotinamide adenine dinucleotide phosphate - reduced  (cytosol)
   Genes: ERCG_RS21005 and ERCG_RS21005

13. aminomethyltransferase
   5-formyltetrahydrofolate(2-) + proton <=> Water + 5,10-Methenyltetrahydrofolate  (cytosol)
   Genes: WP_001028614.1 or ERCG_RS10965

14. Methenyltetrahydrofolate Cyclohydrolase, EC 3.5.4.9
   Water + 5,10-Methenyltetrahydrofolate <=> 10-Formyltetrahydrofolate + proton  (cytosol)
   Genes: ERCG_RS21005 and ERCG_RS21005

15. Folylpolyglutamate Synthetase (10Fthf), EC 6.3.2.17
   10-Formyltetrahydrofolate + ATP + 4 L-glutamate => 10-formyltetrahydrofolate-[Glu](5) + ADP + 3 Water + proton + hydrogenphosphate  (cytosol)
   Genes: ERCG_RS12030 and ERCG_RS12030

16. formyltetrahydrofolate deformylase, EC 3.5.1.10
   10-Formyltetrahydrofolate + Water => Formate + proton + 5,6,7,8-Tetrahydrofolate  (cytosol)
   Genes: ERCG_RS17535 or WP_000555849.1

17. rxn03005
   N2-Formyl-N1-(5-phospho-D-ribosyl)glycinamide + 2 proton + 5,6,7,8-Tetrahydrofolate <=> N1-(5-Phospho-D-ribosyl)glycinamide + Water + 5,10-Methenyltetrahydrofolate  (cytosol)
   Genes: WP_001028614.1 or ERCG_RS10965

18. dihydropteroate synthase, EC 2.5.1.15
   2-Amino-4-hydroxy-6-hydroxymethyl-7,8-dihydropteridine diphosphate + 4-Aminobenzoate => Dihydropteroate + Diphosphate  (cytosol)
   Genes: 656374.3.2693.peg

19. alkaline phosphatase (Dihydroneopterin), EC 3.1.3.1
   7,8-dihydroneopterin 3-triphosphate(4-) + 3 Water => Dihydroneopterin + 2 proton + 3 hydrogenphosphate  (cytosol)
   Genes: ERCG_RS21720 or WP_001351635.1

20. dihydroneopterin aldolase, EC 4.1.2.25
   Dihydroneopterin => 2-Amino-4-hydroxy-6-hydroxymethyl-7,8-dihydropteridine + glycolaldehyde  (cytosol)
   Genes: 656374.3.2815_7.peg

21. 2-amino-4-hydroxy-6-hydroxymethyldihydropteridine diphosphokinase, EC 2.7.6.3
   2-Amino-4-hydroxy-6-hydroxymethyl-7,8-dihydropteridine + ATP => 2-Amino-4-hydroxy-6-hydroxymethyl-7,8-dihydropteridine diphosphate + AMP + proton  (cytosol)
   Genes: 656374.3.3807.peg

22. Meso-diaminopimelate D-dehydrogenase, EC 1.4.1.16
   meso-2,6-Diaminoheptanedioate + Water + Nicotinamide adenine dinucleotide phosphate <=> proton + L-2-Amino-6-oxopimelate + Nicotinamide adenine dinucleotide phosphate - reduced + Ammonium  (cytosol)
   Genes: 656374.3.3045.peg

23. Dihydroneopterin triphosphate pyrophosphatase, EC 3.6.1.-
   7,8-dihydroneopterin 3-triphosphate(4-) + Water => Dihydroneopterin monophosphate + proton + Diphosphate  (cytosol)

24. Dihydroneopterin monophosphate dephosphorylase, EC 3.6.1.-
   Dihydroneopterin monophosphate + Water => Dihydroneopterin + hydrogenphosphate  (cytosol)

25. 5-Formethyltetrahydrofolate Cyclo-Ligase, EC 6.3.3.2
   5-formyltetrahydrofolate(2-) + ATP => ADP + 5,10-Methenyltetrahydrofolate + hydrogenphosphate  (cytosol)
   Genes: WP_000192748.1 or ERCG_RS08820

26. GTP 7, 8-8, 9-Dihydrolase, EC 3.5.4.16
   GTP + Water => Formamidopyrimidine nucleoside triphosphate  (cytosol)
   Genes: ERCG_RS12845 or (ERCG_RS04195 or WP_001065718.1)

27. Formamidopyrimidine Nucleoside Triphosphate 7, 8-8, 9-Dihydrolase, EC 3.5.4.16
   Formamidopyrimidine nucleoside triphosphate + Water => 2,5-Diaminopyrimidine nucleoside triphosphate + Formate + proton  (cytosol)
   Genes: ERCG_RS12845 or (ERCG_RS04195 or WP_001065718.1)

28. GTP 7, 8-8, 9-Dihydrolase, EC 3.5.4.16
   2,5-Diaminopyrimidine nucleoside triphosphate => 2,5-Diamino-6-(5-triphosphoryl-3,4-trihydroxy-2-oxopentyl)- amino-4-oxopyrimidine  (cytosol)
   Genes: ERCG_RS12845 or (WP_001065718.1 or ERCG_RS04195)

29. 2-Amino-4-Hydroxy-6- (Erythro-1, 2, 3-Trihydroxypropyl) Dihydropteridine Triphosphate 7, 8-8, 9-Dihydrolase, EC 3.5.4.16
   7,8-dihydroneopterin 3-triphosphate(4-) + Water => 2,5-Diamino-6-(5-triphosphoryl-3,4-trihydroxy-2-oxopentyl)- amino-4-oxopyrimidine  (cytosol)
   Genes: ERCG_RS12845 or (WP_001065718.1 or ERCG_RS04195)

Genes: WP_000004474.1, ERCG_RS02380, 656374.3.952.peg, 656374.3.1699_22.peg, 656374.3.4274_21.peg, ERCG_RS21720, WP_001351635.1, 656374.3.3045.peg, ERCG_RS15695, WP_000781810.1, ERCG_RS01475, WP_024184633.1, ERCG_RS05370, 656374.3.3709_12.peg, 656374.3.4543_12.peg, 656374.3.2284_11_19.peg, 656374.3.2815_7.peg, WP_000764731.1, ERCG_RS10075, WP_000445248.1, 656374.3.2693.peg, WP_001028614.1, ERCG_RS10965, ERCG_RS12030, WP_000192748.1, ERCG_RS08820, ERCG_RS17535, WP_000555849.1, 656374.3.3807.peg, WP_000007523.1, ERCG_RS01910, ERCG_RS21005, ERCG_RS12845, ERCG_RS04195, WP_001065718.1

Subsystem: Folate metabolism